ArabidopsisCoreModel (emilpaulitz/PCM): Aminoacyl-tRNA biosynthesis,Aminoacyl-tRNA biosynthesis
Organism: Arabidopsis thaliana
16 reactions and 14 genes.

- Adenosine triphosphate + L-Alanine + tRNA(Ala) => Adenosine 5-phosphate + Diphosphate, Pyrophosphate + L-Alanyl-tRNA in the chloroplast. L-alanine:tRNA(Ala) ligase (AMP-forming) (EC 6.1.1.7), encoded by EMB1030 [At5g22800]. Imported from aragem model, gpr from Uniprot
- Adenosine triphosphate + L-Cysteine + tRNA(Cys) <=> Adenosine 5-phosphate + Diphosphate, Pyrophosphate + L-Cysteinyl-tRNA(Cys) in the chloroplast. L-Cysteine:tRNA(Cys) ligase (AMP-forming) (EC 6.1.1.16), encoded by SYCO ARATH [At2g31170].
- Adenosine triphosphate + L-Methionine + tRNA(Met) <=> Adenosine 5-phosphate + Diphosphate, Pyrophosphate + L-Methionyl-tRNA in the chloroplast. L-Methionine:tRNAMet ligase (AMP-forming) (EC 6.1.1.10), encoded by OVA1 [At3g55400].
- Adenosine triphosphate + L-Isoleucine + tRNA(Ile) <=> Adenosine 5-phosphate + Diphosphate, Pyrophosphate + L-Isoleucyl-tRNA(Ile) in the chloroplast. L-Isoleucine:tRNA(Ile) ligase (AMP-forming) (EC 6.1.1.5), encoded by OVA2 [At5g49030].
- Adenosine triphosphate + L-Valine + tRNA(Val) <=> Adenosine 5-phosphate + Diphosphate, Pyrophosphate + L-Valyl-tRNA(Val) in the chloroplast. L-Valine:tRNAVal ligase (AMP-forming) (EC 6.1.1.9), encoded by EMB2247 [At5g16715].
- Adenosine triphosphate + L-Tryptophan + tRNA(Trp) <=> Adenosine 5-phosphate + Diphosphate, Pyrophosphate + L-Tryptophanyl-tRNA(Trp) in the chloroplast. L-Tryptophan -tRNA(Trp) ligase (AMP-forming) (EC 6.1.1.2), encoded by OVA4 [At2g25840].
- Adenosine triphosphate + L-Arginine + tRNA(Arg) => Adenosine 5-phosphate + Diphosphate, Pyrophosphate + L-Arginyl-tRNA(Arg) in the chloroplast. L-arginine:tRNA(Arg) ligase (AMP-forming) (EC 6.1.1.19), no gene assigned. Imported from aragem model, gpr from Uniprot
- Adenosine triphosphate + Glycine + tRNA(Gly) => Adenosine 5-phosphate + Diphosphate, Pyrophosphate + Glycyl-tRNA(Gly) in the chloroplast. glycine:tRNA(Gly) ligase (AMP-forming) (EC 6.1.1.14), encoded by EDD1 [At3g48110]. Imported from aragem model, gpr from Uniprot
- Adenosine triphosphate + L-Serine + tRNA(Ser) => Adenosine 5-phosphate + Diphosphate, Pyrophosphate + L-Seryl-tRNA(Ser) in the chloroplast. L-serine:tRNA(Ser) ligase (AMP-forming) (EC 6.1.1.11), encoded by SRS [At1g11870]. Imported from aragem model, gpr from Uniprot
- Adenosine triphosphate + L-Lysine + tRNA(Lys) => Adenosine 5-phosphate + Diphosphate, Pyrophosphate + L-Lysyl-tRNA in the chloroplast. L-lysine:tRNALys ligase (AMP-forming) (EC 6.1.1.6), encoded by OVA5 [At3g13490]. Imported from aragem model, gpr from Uniprot
- Adenosine triphosphate + L-Asparagine + tRNA(Asn) => Adenosine 5-phosphate + Diphosphate, Pyrophosphate + L-Asparaginyl-tRNA(Asn) in the chloroplast. L-asparagine:tRNA(Asn) ligase (AMP-forming) (EC 6.1.1.22), encoded by NS1 [At4g17300]. Imported from aragem model, gpr from Uniprot
- Adenosine triphosphate + L-Aspartate + tRNA(Asp) => Adenosine 5-phosphate + Diphosphate, Pyrophosphate + L-Aspartyl-tRNA(Asp) in the chloroplast. L-aspartate:tRNA(Asp) ligase (AMP-forming) (EC 6.1.1.12, 6.1.1.23), encoded by AT4G33760 [At4g33760]. Imported from aragem model, gpr from Uniprot
- Adenosine triphosphate + L-Tyrosine + tRNA(Tyr) => Adenosine 5-phosphate + Diphosphate, Pyrophosphate + L-Tyrosyl-tRNA(Tyr) in the chloroplast. L-tyrosine:tRNA(Tyr) ligase (AMP-forming) (EC 6.1.1.1), encoded by EMB2768 [At3g02660]. Imported from aragem model, gpr from Uniprot
- Adenosine triphosphate + L-Proline + tRNA(Pro) => Adenosine 5-phosphate + Diphosphate, Pyrophosphate + L-Prolyl-tRNA(Pro) in the chloroplast. L-proline:tRNA(Pro) ligase (AMP-forming) (EC 6.1.1.15), encoded by OVA6 [At5g52520]. Imported from aragem model, gpr from Uniprot
- Adenosine triphosphate + L-Glutamate + tRNA(Gln) => Adenosine 5-phosphate + Diphosphate, Pyrophosphate + L-Glutamyl-tRNA(Gln) in the chloroplast. L-glutamate:tRNA(Gln) ligase (AMP-forming) (EC 6.1.1.24), no gene assigned. Evidence and GPR from Uniprot or BRENDA
- H2O + Adenosine triphosphate + L-Glutamine + L-Glutamyl-tRNA(Gln) => H+ + Adenosine diphosphate + Orthophosphate + L-Glutamate + Glutaminyl-tRNA in the chloroplast. Glu-tRNA(Gln):L-glutamine amido-ligase (ADP-forming) (EC 6.3.5.7), encoded by AT3G25660 [At3g25660]. Evidence and GPR from Uniprot or BRENDA

Genes: EMB1030, SYCO ARATH, EDD1, SRS, OVA5, OVA1, NS1, OVA2, EMB2247, AT4G33760, EMB2768, OVA4, OVA6, AT3G25660